Galactose Degradation/Leloir Pathway (SMP0439754)

Organism: Haemophilus haemolyticus M19501
Category: Metabolite Pathway / Metabolic
Propagated by homology from SMP0000903

Description
The degradation of galactose, also known as Leloir pathway, requires 3 main enzymes once Beta-D-galactose has been converted to galactose through an Aldose-1-epimerase. These are: galactokinase , galactose-1-phosphate uridylyltransferase and UDP-glucose 4-epimerase. Beta-D-galactose can be uptaken from the environment through a galactose proton symporter. It can also be produced by lactose degradation involving a lactose permease to uptake lactose from the environment and a beta-galactosidase to turn lactose into Beta-D-galactose. Galactose is degraded through the following process: Beta-D-galactose is introduced into the cytoplasm through a galactose proton symporter, or it can be synthesized from an alpha lactose that is introduced into the cytoplasm through a lactose permease. Alpha lactose interacts with water through a beta-galactosidase resulting in a beta-D-glucose and beta-D-galactose. Beta-D-galactose is isomerized into D-galactose. D-Galactose undergoes phosphorylation through a galactokinase, hence producing galactose 1 phosphate. On the other side of the pathway, a gluose-1-phosphate (product of the interaction of alpha-D-glucose 6-phosphate with a phosphoglucomutase resulting in a alpha-D-glucose-1-phosphate, an isomer of Glucose 1-phosphate, or an isomer of Beta-D-glucose 1-phosphate) interacts with UTP and a hydrogen ion in order to produce a uridine diphosphate glucose. This is followed by the interaction of galactose-1-phosphate with an established amount of uridine diphosphate glucose through a galactose-1-phosphate uridylyltransferase, which in turn output a glucose-1-phosphate and a uridine diphosphate galactose. The glucose -1-phosphate is transformed into a uridine diphosphate glucose through UTP--glucose-1-phosphate uridylyltransferase. The product, uridine diphosphate glucose, can undergo a reversible reaction in which it can be turned into uridine diphosphategalactose through an UDP-glucose 4-epimerase, and so the cycle can keep going as long as more lactose or galactose is imported into the cell.